One subsystem of filtered-Reactions.tbl (DriesClose/Validation-PaRMMoSaHN), a genome-scale metabolic model of an organism or community that the file does not name: 19 reactions and 2 genes.

- CoA + 3-Oxoadipyl-CoA → Acetyl-CoA + Succinyl-CoA in the cytosol. Succinyl-CoA:acetyl-CoA C-acyltransferase (EC 2.3.1.9, 2.3.1.16), encoded by MAHDIM_08525 or MAHDIM_10125.
- Acetyl-CoA + Propionyl-CoA ⇌ CoA + 2-Methylacetoacetyl-CoA in the cytosol. acetyl-CoA:propanoyl-CoA 2-C-acetyltransferase (EC 2.3.1.9, 2.3.1.16), encoded by MAHDIM_08525 or MAHDIM_10125.
- Acetyl-CoA + Butyryl-CoA ⇌ CoA + 3-Oxohexanoyl-CoA in the cytosol. butanoyl-CoA:acetyl-CoA C-butanoyltransferase (EC 2.3.1.9, 2.3.1.16), encoded by MAHDIM_08525 or MAHDIM_10125.
- Acetyl-CoA + Octanoyl-CoA ⇌ CoA + 3-Oxodecanoyl-CoA in the cytosol. Octanoyl-CoA:acetyl-CoA C-acyltransferase (EC 2.3.1.9, 2.3.1.16), encoded by MAHDIM_08525 or MAHDIM_10125.
- Acetyl-CoA + Myristoyl-CoA ⇌ CoA + 3-Oxopalmitoyl-CoA in the cytosol. myristoyl-CoA:acetylCoA C-myristoyltransferase (EC 2.3.1.9, 2.3.1.16), encoded by MAHDIM_08525 or MAHDIM_10125.
- Acetyl-CoA + Decanoyl-CoA ⇌ CoA + 3-Oxododecanoyl-CoA in the cytosol. Decanoyl-CoA:acetyl-CoA C-acyltransferase (EC 2.3.1.9, 2.3.1.16), encoded by MAHDIM_08525 or MAHDIM_10125.
- Acetyl-CoA + Hexanoyl-CoA ⇌ CoA + 3-Oxooctanoyl-CoA in the cytosol. Hexanoyl-CoA:acetyl-CoA C-acyltransferase (EC 2.3.1.9, 2.3.1.16), encoded by MAHDIM_08525 or MAHDIM_10125.
- CoA + Benzoyl acetyl-CoA ⇌ H+ + Acetyl-CoA + Benzoyl-CoA in the cytosol. rxn03796 (EC 2.3.1.9, 2.3.1.16), encoded by MAHDIM_08525 or MAHDIM_10125.
- Acetyl-CoA + Acyl-CoA ⇌ CoA + 3-Oxoacyl-CoA in the cytosol. Acyl-CoA:acetyl-CoA C-acyltransferase (EC 2.3.1.9, 2.3.1.16), encoded by MAHDIM_08525 or MAHDIM_10125.
- Acetyl-CoA + Lauroyl-CoA ⇌ CoA + 3-Oxotetradecanoyl-CoA in the cytosol. Lauroyl-CoA:acetyl-CoA C-acyltransferase (EC 2.3.1.9, 2.3.1.16), encoded by MAHDIM_08525 or MAHDIM_10125.
- Acetyl-CoA + OPC6-CoA ⇌ CoA + 3-Oxo-OPC8-CoA in the cytosol. rxn07681 (EC 2.3.1.9, 2.3.1.16), encoded by MAHDIM_08525 or MAHDIM_10125.
- Acetyl-CoA + OPC4-CoA ⇌ CoA + 3-Oxo-OPC6-CoA in the cytosol. rxn07685 (EC 2.3.1.9, 2.3.1.16), encoded by MAHDIM_08525 or MAHDIM_10125.
- Acetyl-CoA + (+)-7-Isojasmonic acid CoA ⇌ CoA + 3-Oxo-OPC4-CoA in the cytosol. rxn07689 (EC 2.3.1.9, 2.3.1.16), encoded by MAHDIM_08525 or MAHDIM_10125.
- Acetyl-CoA + (4Z,7Z,10Z,13Z,16Z,19Z)-Docosahexaenoyl-CoA ⇌ CoA + (6Z,9Z,12Z,15Z,18Z,21Z)-3-Oxotetracosahexa-6,9,12,15,18,21-enoyl-CoA in the cytosol. rxn07727 (EC 2.3.1.9, 2.3.1.16), encoded by MAHDIM_08525 or MAHDIM_10125.
- Acetyl-CoA + (4Z,7Z,10Z,13Z,16Z)-Docosapentaenoyl-CoA ⇌ CoA + (6Z,9Z,12Z,15Z,18Z)-3-Oxotetracosapenta-6,9,12,15,18-enoyl-CoA in the cytosol. rxn07743 (EC 2.3.1.9, 2.3.1.16), encoded by MAHDIM_08525 or MAHDIM_10125.
- CoA + 7-Methyl-3-oxo-6-octenoyl-CoA ⇌ Acetyl-CoA + 5-Methylhex-4-enoyl-CoA in the cytosol. 7-methyl-3-oxo-6-octenoyl-CoA:acetyl-CoA C-acyltransferase (EC 2.3.1.9, 2.3.1.16), encoded by MAHDIM_08525 or MAHDIM_10125.
- CoA + 5-Methyl-3-oxo-4-hexenoyl-CoA ⇌ H+ + Acetyl-CoA + Dimethylacryloyl-CoA in the cytosol. 3-methylcrotonyl-CoA:acetyl-CoA C-acyltransferase (EC 2.3.1.9, 2.3.1.16), encoded by MAHDIM_08525 or MAHDIM_10125.
- CoA + 3alpha,7alpha-Dihydroxy-5beta-24-oxocholestanoyl-CoA → Propionyl-CoA + Chenodeoxyglycocholoyl-CoA in the cytosol. acetyl-CoA C-acyltransferase, putative / 3-ketoacyl-CoA thiolase, putative (EC 2.3.1.9, 2.3.1.16), encoded by MAHDIM_08525 or MAHDIM_10125.
- CoA + 3-Oxostearoyl-CoA → H+ + Acetyl-CoA + Palmitoyl-CoA in the cytosol. 3-ketoacyl-CoA thiolase (EC 2.3.1.9, 2.3.1.16), encoded by MAHDIM_08525 or MAHDIM_10125.

Genes: MAHDIM_08525, MAHDIM_10125

Subsystem: 10-trans-heptadecenoyl-CoA degradation (MFE-dependent, yeast)